One subsystem of SRR9222409.asm1 (Gibbons-Lab/2021_microbiome_course_data), a genome-scale metabolic model of an organism or community that the file does not name: 3 reactions and 5 genes.
The model file names no subsystems; reactions are grouped by the subsystem or pathway that their identifiers have in BiGG, VMH, KEGG or MetaCyc, so a group may be only a fragment of its pathway.

reaction | equation | compartment | EC | gene rule | PMID
Menaquinol oxidase  71 protons | 2 H+ [cytosol] + Menaquinol 7 [cytosol] + 0.5 O2 [cytosol] -> H2O [cytosol] + 2 H+ [extracellular space] + Menaquinone 7 [cytosol] | several | - | k141_0_101 or (k141_0_101 and k141_18_34 and k141_26_80) | -
FMN reductase  NADPH dependent | FMN C17H19N4O9P + H+ + Nicotinamide adenine dinucleotide phosphate - reduced -> Flavin mononucleotide reduced C17H21N4O9P + Nicotinamide adenine dinucleotide phosphate | cytosol | - | k141_53_26 | -
Nitrate reductase | 2 H+ [cytosol] + Menaquinol 7 [cytosol] + Nitrate [cytosol] -> H2O [cytosol] + 2 H+ [extracellular space] + Menaquinone 7 [cytosol] + Nitrite [cytosol] | several | - | k141_79_113 | -

Genes: k141_0_101, k141_18_34, k141_26_80, k141_53_26, k141_79_113

Subsystem: Membrane bioenergetics